# beta-Lactam resistance - Synechocystis sp. PCC 6803 PCC-P
KEGG pathway syq01501
Organism: Synechocystis sp. PCC 6803 PCC-P (Prokaryotes > Bacteria > Cyanobacteriota > Synechocystis)
Genes are placed on KEGG's reference pathway by orthology. The organism may not use every step.
Class: Human Diseases > Drug resistance: antimicrobial

Interactions and regulation (reference wiring, genes placed by orthology):
  Key: -> activation, -| inhibition, => induced expression, =| repressed expression, --- binding, -+- dissociation, ..> indirect effect, -/- lost interaction, ... state change.
  blaOXA-3 -| beta-Lactam antibiotics
  beta-Lactam antibiotics -| ponA; ftsI; sll1053
  slr0121 -| beta-Lactam antibiotics

Genes:
  slr0121 (SYNPCCP_2695): hypothetical protein [K17836; EC 3.5.2.6]
  sll1053 (SYNPCCP_0071): hypothetical protein [K03585]
  ponA (SYNPCCP_2242): penicillin-binding protein 1A [K05366; EC 2.4.99.28, 3.4.16.4]
  ftsI (SYNPCCP_0568): penicillin-binding protein [K03587; EC 3.4.16.4]
  blaOXA-3 (SYNPCCP_2724): beta-lactamase [K17838; EC 3.5.2.6]
